anandamide biosynthesis I in an organism or community that the file does not name
Subsystem of C_acetobutylicum (DriesClose/Validation-PaRMMoSaHN), a genome-scale metabolic model of an organism or community that the file does not name. It holds 9 reactions and 2 genes.

1. sn-Glycero-3-phosphocholine glycerophosphohydrolase, EC 3.1.4.46
   H2O + Glycerophosphocholine → H+ + Glycerol-3-phosphate + Choline  (cytosol)
   Genes: BCPNCO_02385
   KEGG R01030; MetaNetX MNXR100410

2. 1-(sn-glycero-3-phospho)-1D-myo-inositol glycerophosphohydrolase, EC 3.1.4.46
   H2O + sn-glycero-3-Phospho-1-inositol → H+ + Glycerol-3-phosphate + L-Inositol  (cytosol)
   Genes: BCPNCO_02385
   KEGG R01193; MetaNetX MNXR100414

3. sn-Glycero-3-phosphoethanolamine glycerophosphohydrolase, EC 3.1.4.46
   H2O + Glycerophosphoethanolamine → H+ + Aminoethanol + Glycerol-3-phosphate  (cytosol)
   Genes: BCPNCO_02385
   KEGG R01470; MetaNetX MNXR100411

4. CDP-choline:1,2-diacyl-sn-glycerol cholinephosphotransferase, EC 2.7.8.2, 2.7.8.16
   CDPcholine + 1,2-Diacyl-sn-glycerol → H+ + CMP + Lecithin  (cytosol)
   Genes: BCPNCO_14715
   KEGG R01321; MetaNetX MNXR106923

5. CDP-choline:1-alkyl-2-acetylglycerol cholinephosphotransferase, EC 2.7.8.2, 2.7.8.16
   CDPcholine + 1-Alkyl-2-acetyl-sn-glycerol ⇌ H+ + CMP + 2-Acetyl-1-alkyl-sn-glycero-3-phosphocholine  (cytosol)
   Genes: BCPNCO_14715
   KEGG R04321; MetaNetX MNXR108810

6. CMP-N-trimethyl-2-aminoethylphosphonate:1,2-diacylglycerol cholinephosphotransferase, EC 2.7.8.2, 2.7.8.16
   CMP-2-trimethylaminoethylphosphonate + 1,2-Diacyl-sn-glycerol ⇌ H+ + CMP + Diacylglyceryl-2-trimethylaminoethylphosphonate  (cytosol)
   Genes: BCPNCO_14715
   KEGG R04922; MetaNetX MNXR109221

7. rxn07266, EC 2.7.8.2, 2.7.8.16
   CDPcholine + 1-Alkyl-2-acylglycerol ⇌ H+ + CMP + 1-Radyl-2-acyl-sn-glycero-3-phosphocholine  (cytosol)
   Genes: BCPNCO_14715
   MetaNetX MNXR95531

8. Glycerophosphodiester phosphodiesterase (Glycerophosphoserine), EC 3.1.4.46
   H2O + Glycerophosphoserine → H+ + L-Serine + Glycerol-3-phosphate  (cytosol)
   Genes: BCPNCO_02385
   MetaNetX MNXR100412

9. Glycerophosphodiester phosphodiesterase (Glycerophosphoglycerol), EC 3.1.4.46
   H2O + Glycerophosphoglycerol → H+ + Glycerol-3-phosphate + Glycerol  (cytosol)
   Genes: BCPNCO_02385
   MetaNetX MNXR100413